YH_bin_32_pep (JianfengLiu1/Biohydrogen_GEMs_iMeta): Anaplerotic Reactions
Organism: an organism or community that the file does not name
3 reactions and 3 genes.
The model file names no subsystems; reactions are grouped by the subsystem or pathway that their identifiers have in BiGG, VMH, KEGG or MetaCyc, so a group may be only a fragment of its pathway.

1. Inorganic diphosphatase, EC 3.6.1.1
   H2O + Diphosphate -> H+ + 2 Phosphate  (cytosol)
   Genes: YH_bin_32_GM000295 or YH_bin_32_GM001081 or YH_bin_32_GM001630
   Rhea 24576, 24577; KEGG R00004; MetaNetX MNXR100808

2. Inorganic triphosphatase, EC 3.6.1.25
   H2O + Inorganic triphosphate -> H+ + Phosphate + Diphosphate  (cytosol)
   Genes: YH_bin_32_GM000295 or YH_bin_32_GM001081
   Rhea 14157, 14158; KEGG R00138; MetaNetX MNXR103069

3. Isocitrate lyase, EC 4.1.3.1
   Isocitrate -> Glyoxylate + Succinate  (cytosol)
   Rhea http://identifiers.org/rhea/13245,http://identifiers.org/rhea/13246,http://identifiers.org/rhea/13247,http://identifiers.org/rhea/13248